KBase model GCF_000007465.2: Glycolysis / Gluconeogenesis
Organism: Streptococcus mutans UA159
21 reactions and 26 genes.
The model file names no subsystems; reactions are grouped by the subsystem or pathway that their identifiers have in BiGG, VMH, KEGG or MetaCyc, so a group may be only a fragment of its pathway.

1. ATP:oxaloacetate carboxy-lyase (transphosphorylating;phosphoenolpyruvate-forming) (rxn00247_c0), EC 4.1.1.49
   ATP + Oxaloacetate -> ADP + CO2 + Phosphoenolpyruvate  (cytosol)
   Genes: SMU_1389

2. ATP:pyruvate 2-O-phosphotransferase (rxn00148_c0), EC 2.7.1.40
   ATP + Pyruvate <-> ADP + Phosphoenolpyruvate + H+  (cytosol)
   Genes: SMU_1190

3. 2-phospho-D-glycerate hydro-lyase (phosphoenolpyruvate-forming) (rxn00459_c0), EC 4.2.1.11
   2-Phospho-D-glycerate <-> H2O + Phosphoenolpyruvate  (cytosol)
   Genes: SMU_1247

4. Salicin 6-phosphate glucohydrolase (rxn03482_c0), EC 3.2.1.86
   H2O + Salicin-6P -> beta-D-Glucose 6-phosphate + Saligenin  (cytosol)
   Genes: SMU_1102 and SMU_1601 and SMU_985

5. beta-D-Glucose 6-phosphate ketol-isomerase (rxn02380_c0), EC 5.3.1.9
   beta-D-Glucose 6-phosphate <-> D-fructose-6-phosphate  (cytosol)
   Genes: SMU_307

6. ATP:beta-D-glucose 6-phosphotransferase (rxn01169_c0), EC 2.7.1.1, 2.7.1.2
   ATP + beta-D-Glucose <-> ADP + H+ + beta-D-Glucose 6-phosphate  (cytosol)
   Genes: SMU_542

7. alpha-D-Glucose 6-phosphate ketol-isomerase (rxn01977_c0), EC 5.1.3.15, 5.3.1.9
   D-glucose-6-phosphate <-> beta-D-Glucose 6-phosphate  (cytosol)
   Genes: SMU_307

8. D-Glyceraldehyde-3-phosphate:NAD+ oxidoreductase(phosphorylating) (rxn00781_c0), EC 1.2.1.12, 1.2.1.59
   NAD + Phosphate + Glyceraldehyde3-phosphate <-> NADH + H+ + 1,3-Bisphospho-D-glycerate  (cytosol)
   Genes: SMU_360

9. ATP:3-phospho-D-glycerate 1-phosphotransferase (rxn01100_c0), EC 2.7.2.3
   ATP + 3-Phosphoglycerate <-> ADP + 1,3-Bisphospho-D-glycerate  (cytosol)
   Genes: SMU_361

10. (S)-Lactate:NAD+ oxidoreductase (rxn00499_c0), EC 1.1.1.27
   NAD + L-Lactate <-> NADH + Pyruvate + H+  (cytosol)
   Genes: SMU_1115

11. pyruvate:thiamin diphosphate acetaldehydetransferase (decarboxylating) (rxn00011_c0), EC 1.2.4.1, 2.2.1.6, 4.1.1.1
   Pyruvate + TPP + H+ -> CO2 + 2-Hydroxyethyl-ThPP  (cytosol)
   Genes: (SMU_232 and SMU_231) or SMU_1452 or (SMU_1423 and SMU_1422)

12. 2-(alpha-Hydroxyethyl)thiamine diphosphate:lipoamide (rxn02342_c0), EC 1.2.4.1
   Lipoamide + 2-Hydroxyethyl-ThPP <-> TPP + S-Acetyldihydrolipoamide  (cytosol)
   Genes: SMU_1423 and SMU_1422

13. acetyl-CoA:enzyme N6-(dihydrolipoyl)lysine S-acetyltransferase (rxn01871_c0), EC 2.3.1.12
   Acetyl-CoA + Dihydrolipoamide <-> CoA + S-Acetyldihydrolipoamide  (cytosol)
   Genes: SMU_1421 or SMU_129

14. D-glyceraldehyde-3-phosphate aldose-ketose-isomerase (rxn00747_c0), EC 5.3.1.1
   Glyceraldehyde3-phosphate <-> Glycerone-phosphate  (cytosol)
   Genes: SMU_715

15. glycogen synthase (ADPGlc) (rxn08615_c0), EC 2.4.1.21
   ADPglucose + glycogen(n-1) <-> ADP + Glycogen  (cytosol)
   Genes: SMU_1536

16. Arbutin 6-phosphate glucohydrolase (rxn03481_c0), EC 3.2.1.86
   H2O + Arbutin-6P -> Quinol + beta-D-Glucose 6-phosphate  (cytosol)
   Genes: SMU_1102 and SMU_1601 and SMU_985

17. 2-Phospho-D-glycerate 2,3-phosphomutase (rxn01106_c0), EC 5.4.2.1, 5.4.2.11, 5.4.2.12
   2-Phospho-D-glycerate <-> 3-Phosphoglycerate  (cytosol)
   Genes: SMU_596

18. Ethanol:NAD+ oxidoreductase (rxn00543_c0), EC 1.1.1.1, 1.1.1.71
   NAD + Ethanol <-> NADH + H+ + Acetaldehyde  (cytosol)
   Genes: SMU_148 and SMU_1867c

19. alpha-D-Glucose 1-phosphate 1,6-phosphomutase (rxn00704_c0), EC 5.4.2.2, 5.4.2.5
   Glucose-1-phosphate <-> D-glucose-6-phosphate  (cytosol)
   Genes: SMU_1077

20. D-glucose 1-epimerase (rxn01171_c0), EC 5.1.3.3
   D-Glucose <-> beta-D-Glucose  (cytosol)
   Genes: SMU_1774c

21. D-glyceraldehyde 3-phosphate:NADP+ oxidoreductase (rxn00779_c0), EC 1.2.1.9
   H2O + NADP + Glyceraldehyde3-phosphate -> NADPH + 2 H+ + 3-Phosphoglycerate  (cytosol)
   Genes: SMU_676

Genes: SMU_1389, SMU_1423, SMU_1422, SMU_1190, SMU_1102, SMU_1601, SMU_985, SMU_360, SMU_307, SMU_1115, SMU_715, SMU_1536, SMU_1421, SMU_129, SMU_542, SMU_361, SMU_596, SMU_148, SMU_1867c, SMU_232, SMU_231, SMU_1452, SMU_1247, SMU_1077, SMU_1774c, SMU_676